Pantothenate and CoA biosynthesis in Clostridium tetani (strain Massachusetts / E88)
Subsystem of Path2Models BMID000000140941, a genome-scale metabolic model of Clostridium tetani (strain Massachusetts / E88). It holds 16 reactions and 15 genes.
The model assigns no subsystems; reactions are grouped by the KEGG pathway of their KEGG reaction, so a group may be only a fragment of its pathway. Arrows are two-way because the pipeline did not curate directions.

reaction | equation | compartment | EC | gene rule | PMID
L-Valine:2-oxoglutarate aminotransferase | 3-methyl-2-oxobutanoate + L-glutamate <=> L-valine zwitterion + 2-oxoglutarate | intracellular | 2.6.1.42, 2.6.1.6 | CTC_RS09005 or MetaCyc_GJAM_1600_MONOMER | -
ATP:dephospho-CoA 3'-phosphotransferase | H(+) + CoA + ADP <=> ATP + 3'-dephospho-CoA(2-) | intracellular | 2.7.1.24 | coaE or MetaCyc_GJAM_1931_MONOMER | -
ATP:pantetheine-4'-phosphate adenylyltransferase | H(+) + ATP + D-pantetheine 4'-phosphate <=> diphosphate(3-) + 3'-dephospho-CoA(2-) | intracellular | 2.7.7.3 | coaD or MetaCyc_GJAM_1131_MONOMER | -
Dephospho-CoA nucleotidohydrolase | H2O + 3'-dephospho-CoA(2-) <=> 2 H(+) + AMP + D-pantetheine 4'-phosphate | intracellular | 3.6.1.9 | coaD | -
ATP:pantothenate 4'-phosphotransferase | H(+) + D-pantetheine 4'-phosphate + ADP <=> pantetheine + ATP | intracellular | 2.7.1.33, 2.7.1.34 | CTC_RS00945 | -
N-[(R)-4'-Phosphopantothenoyl]-L-cysteine carboxy-lyase | H(+) + N-[(R)-4-phosphonatopantothenoyl]-L-cysteinate <=> CO(2) + D-pantetheine 4'-phosphate | intracellular | 4.1.1.36 | coaBC or MetaCyc_GJAM_1115_MONOMER | -
N-Carbamoyl-beta-alanine amidohydrolase | 2 H(+) + H2O + N-carbamoyl-beta-alaninate <=> CO(2) + beta-alanine zwitterion + NH4(+) | intracellular | 3.5.1.6 | - | -
[Acyl-carrier-protein] 4'-pantetheine-phosphohydrolase | H2O + holo-[acyl-carrier protein] <=> apo-[acyl-carrier protein] + D-pantetheine 4'-phosphate | intracellular | 3.1.4.14 | - | -
CoA:apo-[acyl-carrier-protein] pantetheinephosphotransferase | CoA + apo-[acyl-carrier protein] <=> adenosine 3',5'-bisphosphate + holo-[acyl-carrier protein] | intracellular | 2.7.8.-, 2.7.8.7 | acpS or MetaCyc_GJAM_2324_MONOMER | -
(R)-4'-Phosphopantothenate:L-cysteine ligase | H(+) + diphosphate(3-) + AMP + N-[(R)-4-phosphonatopantothenoyl]-L-cysteinate <=> ATP + (R)-4'-phosphopantothenate + L-cysteine zwitterion | intracellular | 6.3.2.5 | coaBC | -
(R)-4'-Phosphopantothenate:L-cysteine ligase | (R)-4'-phosphopantothenate + L-cysteine zwitterion + CTP(3-) <=> H(+) + diphosphate(3-) + CMP + N-[(R)-4-phosphonatopantothenoyl]-L-cysteinate | intracellular | 6.3.2.5 | coaBC or MetaCyc_GJAM_1115_MONOMER | -
ATP:pantothenate 4'-phosphotransferase | H(+) + N-[(R)-4-phosphonatopantothenoyl]-L-cysteinate + ADP <=> ATP + N-[(R)-pantothenoyl]-L-cysteinate | intracellular | 2.7.1.33 | CTC_RS00945 | -
ATP:pantothenate 4'-phosphotransferase | H(+) + (R)-4'-phosphopantothenate + ADP <=> ATP + (R)-pantothenate | intracellular | 2.7.1.33 | CTC_RS00945 or MetaCyc_GJAM_164_MONOMER | -
5,6-Dihydrouracil:NAD+ oxidoreductase | H(+) + NADH(2-) + uracil <=> 5,6-dihydrouracil + NAD(+) | intracellular | 1.3.1.1 | MetaCyc_GJAM_741_MONOMER | -
5,6-Dihydrouracil amidohydrolase | H2O + 5,6-dihydrouracil <=> H(+) + N-carbamoyl-beta-alaninate | intracellular | 3.5.2.2 | hydA or MetaCyc_GJAM_1639_MONOMER | -
5,6-Dihydrouracil:NADP+ oxidoreductase | H(+) + uracil + NADPH <=> NADP(+) + 5,6-dihydrouracil | intracellular | 1.3.1.1, 1.3.1.2 | MetaCyc_GJAM_741_MONOMER | -